Nucleotides and nucleic acids in an organism or community that the file does not name
Subsystem of 428_or_mb1_mdr_rdr_dp_mb2_lib_bz_fix (JorgeAEP/JorgeEspejel_MasterThesis), a genome-scale metabolic model of an organism or community that the file does not name. It holds 6 reactions and 2 genes.
The model file names no subsystems; reactions are grouped by the subsystem or pathway that their identifiers have in BiGG, VMH, KEGG or MetaCyc, so a group may be only a fragment of its pathway.

1. 3  nucleotidase  3  AMP (3NUCLE1), EC 3.1.3.6
   3 AMP + H2O <=> Adenosine + Phosphate  (cytosol)
   Genes: IHNGAE_04279

2. 3  nucleotidase  3  UMP (3NUCLE2), EC 3.1.3.6
   3 UMP + H2O <=> Phosphate + Uridine  (cytosol)
   Genes: IHNGAE_04279

3. 3  nucleotidase  3  cMP (3NUCLE3), EC 3.1.3.6
   3 CMP + H2O <=> Cytidine + Phosphate  (cytosol)
   Genes: IHNGAE_04279

4. 3  nucleotidase  guanosine 3  phosphate (3NUCLE4), EC 3.1.3.6
   Guanosine 3 phosphate + H2O <=> Guanosine + Phosphate  (cytosol)
   Genes: IHNGAE_04279

5. Deoxycytidine kinase (ADADir), EC 2.7.1.145, 2.7.1.213, 2.7.1.74
   ATP + Deoxycytidine => ADP + DCMP + H+  (cytosol)

6. Uricase (URIC), EC 1.7.3.3
   2 H2O + O2 + Urate => Allantoin + CO2 + Hydrogen peroxide  (cytosol)
   Genes: IHNGAE_02289